Lysine degradation in Bacillus toyonensis
Subsystem of 155322.0 (lanl/friendlyNets), a genome-scale metabolic model of Bacillus toyonensis. It holds 3 reactions and 3 genes.
The model file names no subsystems; reactions are grouped by the subsystem or pathway that their identifiers have in BiGG, VMH, KEGG or MetaCyc, so a group may be only a fragment of its pathway.

1. L-Lysine 2,3-aminomutase (rxn00321_c0), EC 5.4.3.2
   L-Lysine <-> L-beta-Lysine  (cytosol)
   Genes: QHA17568.1

2. Butanoyl-CoA:acetoacetate CoA-transferase (rxn00994_c0), EC 2.8.3.9
   Acetoacetate + Butyryl-CoA <-> Butyrate + Acetoacetyl-CoA  (cytosol)
   Genes: QHA17564.1 or QHA17563.1

3. 6-Amino-2-oxohexanoate cyclation (rxn02916_c0)
   2-Oxo-6-aminocaproate -> delta1-Piperideine-2-carboxylate + H2O + H+  (cytosol)